Pathway: Selenocompound metabolism - Listeria monocytogenes Finland 1998
KEGG pathway lms00450
Organism: Listeria monocytogenes Finland 1998 (Prokaryotes > Bacteria > Bacilli > Listeria)
Genes are placed on KEGG's reference pathway by orthology. The organism may not use every step.
Class: Metabolism > Metabolism of other amino acids

[Reactions]
L-Selenocysteine => L-Alanine + Hydrogen selenide. L-Selenocysteine + Reduced acceptor <=> Hydrogen selenide + L-Alanine + Acceptor (R03599, EC 4.4.1.16). Catalysed by cysteine desulfurase / selenocysteine lyase: LMLG_2160.
L-Selenocysteine => L-Selenocystathionine. O-Phosphorylhomoserine + L-Selenocysteine <=> L-Selenocystathionine + Orthophosphate (R04944, EC 2.5.1.48). Catalysed by cystathionine gamma-synthase: LMLG_1205.
L-Selenocystathionine => Selenohomocysteine. L-Selenocystathionine + H2O <=> Selenohomocysteine + Ammonia + Pyruvate (R04941, EC 4.4.1.13). Catalysed by cysteine-S-conjugate beta-lyase: LMLG_1204; cysteine-S-conjugate beta-lyase: LMLG_2661.
Selenohomocysteine => L-Selenomethionine. Selenohomocysteine + 5-Methyltetrahydropteroyltri-L-glutamate <=> L-Selenomethionine + Tetrahydropteroyltri-L-glutamate (R09365, EC 2.1.1.13, 2.1.1.14). Catalysed by 5-methyltetrahydropteroyltriglutamate--homocysteine methyltransferase: LMLG_1206; methionine synthase / methylenetetrahydrofolate reductase (NADH): LMLG_1203.
L-Selenomethionine => Selenomethionyl-tRNA(Met). ATP + L-Selenomethionine + tRNA(Met) <=> AMP + Diphosphate + Selenomethionyl-tRNA(Met) (R04773, EC 6.1.1.10). Catalysed by methionyl-tRNA synthetase: LMLG_2408.
L-Selenocysteine => L-Selenocystathionine. O-Succinyl-L-homoserine + L-Selenocysteine <=> L-Selenocystathionine + Succinate (R04946, EC 2.5.1.48). Catalysed by cystathionine gamma-synthase: LMLG_1205.
Selenite => Hydrogen selenide. Hydrogen selenide + 3 NADP+ + 3 H2O <=> Selenite + 3 NADPH + 5 H+ (R03596, EC 1.8.1.9). Catalysed by thioredoxin reductase (NADPH): LMLG_1826.
Methylselenic acid => Methaneselenol. 2 NADPH + 2 H+ + Methylselenic acid <=> 2 NADP+ + 2 H2O + Methaneselenol (R09372, EC 1.8.1.9). Catalysed by thioredoxin reductase (NADPH): LMLG_1826.

[Compounds on the reference map, across all species]
Protein; L-Alanine; Hydrogen selenide; Dimethyl selenide; Selenophosphoric acid; L-Selenomethionine; Selenomethionyl-tRNA(Met); Selenite; Adenylyl selenate; L-Selenocysteine; Se-Methyl-L-selenocysteine; Se-Methylselenomethionine; gamma-Glutamyl-Se-methylselenocysteine; Selenate; Selenohomocysteine; L-Selenocystathionine; Methaneselenol; L-Seryl-tRNA(Sec); L-Selenocysteinyl-tRNA(Sec); O-Phosphoseryl-tRNA(Sec); Selenodiglutathione; Glutathioselenol; Trimethylselenonium; 1-Methylseleno-N-acetyl-D-galactosamine; Methylselenic acid; Methylselenopyruvate; Methylselenocysteine Se-oxide
